ecHuman-GEM-integrated (HanhanXioyoge/ECOMAP): Reactions with no subsystem (part 71 of 100)
Organism: Homo sapiens
24260 reactions and 1890 genes.

- 13-carboxy-alpha-tocotrienol + ATP + CoA + 2 H2O + NAD+ -> 11-carboxy-alpha-tocotrienol + AMP + 2 H+ + NADH + PPi + propanoyl-CoA in the mitochondria. MAR06432_EXP_21 (EC 1.1.1.35, 1.3.3.6, 2.3.1.154, 2.3.1.16, 3.1.2.2, 4.2.1.17, 5.1.99.4, 6.2.1.-), encoded by ACSF3.
- 13-carboxy-alpha-tocotrienol + ATP + CoA + 2 H2O + NAD+ -> 11-carboxy-alpha-tocotrienol + AMP + 2 H+ + NADH + PPi + propanoyl-CoA in the mitochondria. MAR06432_EXP_22 (EC 1.1.1.35, 1.3.3.6, 2.3.1.154, 2.3.1.16, 3.1.2.2, 4.2.1.17, 5.1.99.4, 6.2.1.-), encoded by ACOT4.
- 13-carboxy-alpha-tocotrienol + ATP + CoA + 2 H2O + NAD+ -> 11-carboxy-alpha-tocotrienol + AMP + 2 H+ + NADH + PPi + propanoyl-CoA in the mitochondria. MAR06432_EXP_23 (EC 1.1.1.35, 1.3.3.6, 2.3.1.154, 2.3.1.16, 3.1.2.2, 4.2.1.17, 5.1.99.4, 6.2.1.-), encoded by ACOT1.
- 13-carboxy-alpha-tocotrienol + ATP + CoA + 2 H2O + NAD+ -> 11-carboxy-alpha-tocotrienol + AMP + 2 H+ + NADH + PPi + propanoyl-CoA in the mitochondria. MAR06432_EXP_24 (EC 1.1.1.35, 1.3.3.6, 2.3.1.154, 2.3.1.16, 3.1.2.2, 4.2.1.17, 5.1.99.4, 6.2.1.-), encoded by AMACR.
- 13-carboxy-alpha-tocotrienol + ATP + CoA + 2 H2O + NAD+ -> 11-carboxy-alpha-tocotrienol + AMP + 2 H+ + NADH + PPi + propanoyl-CoA in the mitochondria. MAR06432_EXP_3 (EC 1.1.1.35, 1.3.3.6, 2.3.1.154, 2.3.1.16, 3.1.2.2, 4.2.1.17, 5.1.99.4, 6.2.1.-), encoded by HADHA.
- 13-carboxy-alpha-tocotrienol + ATP + CoA + 2 H2O + NAD+ -> 11-carboxy-alpha-tocotrienol + AMP + 2 H+ + NADH + PPi + propanoyl-CoA in the mitochondria. MAR06432_EXP_4 (EC 1.1.1.35, 1.3.3.6, 2.3.1.154, 2.3.1.16, 3.1.2.2, 4.2.1.17, 5.1.99.4, 6.2.1.-), encoded by ACOX3.
- 13-carboxy-alpha-tocotrienol + ATP + CoA + 2 H2O + NAD+ -> 11-carboxy-alpha-tocotrienol + AMP + 2 H+ + NADH + PPi + propanoyl-CoA in the mitochondria. MAR06432_EXP_5 (EC 1.1.1.35, 1.3.3.6, 2.3.1.154, 2.3.1.16, 3.1.2.2, 4.2.1.17, 5.1.99.4, 6.2.1.-), encoded by ACOT7.
- 13-carboxy-alpha-tocotrienol + ATP + CoA + 2 H2O + NAD+ -> 11-carboxy-alpha-tocotrienol + AMP + 2 H+ + NADH + PPi + propanoyl-CoA in the mitochondria. MAR06432_EXP_6 (EC 1.1.1.35, 1.3.3.6, 2.3.1.154, 2.3.1.16, 3.1.2.2, 4.2.1.17, 5.1.99.4, 6.2.1.-), encoded by ACOT8.
- 13-carboxy-alpha-tocotrienol + ATP + CoA + 2 H2O + NAD+ -> 11-carboxy-alpha-tocotrienol + AMP + 2 H+ + NADH + PPi + propanoyl-CoA in the mitochondria. MAR06432_EXP_7 (EC 1.1.1.35, 1.3.3.6, 2.3.1.154, 2.3.1.16, 3.1.2.2, 4.2.1.17, 5.1.99.4, 6.2.1.-), encoded by ACOT2.
- 13-carboxy-alpha-tocotrienol + ATP + CoA + 2 H2O + NAD+ -> 11-carboxy-alpha-tocotrienol + AMP + 2 H+ + NADH + PPi + propanoyl-CoA in the mitochondria. MAR06432_EXP_8 (EC 1.1.1.35, 1.3.3.6, 2.3.1.154, 2.3.1.16, 3.1.2.2, 4.2.1.17, 5.1.99.4, 6.2.1.-), encoded by ECHS1.
- 13-carboxy-alpha-tocotrienol + ATP + CoA + 2 H2O + NAD+ -> 11-carboxy-alpha-tocotrienol + AMP + 2 H+ + NADH + PPi + propanoyl-CoA in the mitochondria. MAR06432_EXP_9 (EC 1.1.1.35, 1.3.3.6, 2.3.1.154, 2.3.1.16, 3.1.2.2, 4.2.1.17, 5.1.99.4, 6.2.1.-), encoded by SLC27A1.
- gamma-tocotrienol + H+ + NADPH + O2 -> 13-hydroxy-gamma-tocotrienol + H2O + NADP+ in the cytosol. MAR06441_EXP_1 (EC 1.14.13.30), encoded by CYP4F11.
- 13-hydroxy-gamma-tocotrienol + H+ + 2 NADPH + 2 O2 -> 13-carboxy-gamma-tocotrienol + 3 H2O + 2 NADP+ in the cytosol. MAR06443_EXP_1 (EC 1.14.13.30), encoded by CYP4F11.
- 13-hydroxy-gamma-tocotrienol + H+ + 2 NADPH + 2 O2 -> 13-carboxy-gamma-tocotrienol + 3 H2O + 2 NADP+ in the cytosol. MAR06443_EXP_2 (EC 1.14.13.30), encoded by CYP4F22.
- 13-hydroxy-gamma-tocotrienol + H+ + 2 NADPH + 2 O2 -> 13-carboxy-gamma-tocotrienol + 3 H2O + 2 NADP+ in the cytosol. MAR06443_EXP_3 (EC 1.14.13.30), encoded by CYP4F2.
- 13-hydroxy-gamma-tocotrienol + H+ + 2 NADPH + 2 O2 -> 13-carboxy-gamma-tocotrienol + 3 H2O + 2 NADP+ in the cytosol. MAR06443_EXP_4 (EC 1.14.13.30), encoded by CYP4F8.
- 13-hydroxy-gamma-tocotrienol + H+ + 2 NADPH + 2 O2 -> 13-carboxy-gamma-tocotrienol + 3 H2O + 2 NADP+ in the cytosol. MAR06443_EXP_5 (EC 1.14.13.30), encoded by CYP4F3.
- gamma-tocotrienol + H+ + NADPH + O2 -> 13-hydroxy-gamma-tocotrienol + H2O + NADP+ in the cytosol. MAR06441_EXP_2 (EC 1.14.13.30), encoded by CYP4F22.
- gamma-tocotrienol + H+ + NADPH + O2 -> 13-hydroxy-gamma-tocotrienol + H2O + NADP+ in the cytosol. MAR06441_EXP_3 (EC 1.14.13.30), encoded by CYP4F2.
- gamma-tocotrienol + H+ + NADPH + O2 -> 13-hydroxy-gamma-tocotrienol + H2O + NADP+ in the cytosol. MAR06441_EXP_4 (EC 1.14.13.30), encoded by CYP4F8.
- gamma-tocotrienol + H+ + NADPH + O2 -> 13-hydroxy-gamma-tocotrienol + H2O + NADP+ in the cytosol. MAR06441_EXP_5 (EC 1.14.13.30), encoded by CYP4F3.
- gamma-tocotrienol + H+ + NADPH + O2 -> 13-hydroxy-gamma-tocotrienol + H2O + NADP+ in the endoplasmic reticulum. MAR06442_EXP_1 (EC 1.14.13.30), encoded by CYP4F11.
- 13-hydroxy-gamma-tocotrienol + H+ + 2 NADPH + 2 O2 -> 13-carboxy-gamma-tocotrienol + 3 H2O + 2 NADP+ in the endoplasmic reticulum. MAR06444_EXP_1 (EC 1.14.13.30), encoded by CYP4F11.
- 13-hydroxy-gamma-tocotrienol + H+ + 2 NADPH + 2 O2 -> 13-carboxy-gamma-tocotrienol + 3 H2O + 2 NADP+ in the endoplasmic reticulum. MAR06444_EXP_2 (EC 1.14.13.30), encoded by CYP4F22.
- 13-hydroxy-gamma-tocotrienol + H+ + 2 NADPH + 2 O2 -> 13-carboxy-gamma-tocotrienol + 3 H2O + 2 NADP+ in the endoplasmic reticulum. MAR06444_EXP_3 (EC 1.14.13.30), encoded by CYP4F2.
- 13-hydroxy-gamma-tocotrienol + H+ + 2 NADPH + 2 O2 -> 13-carboxy-gamma-tocotrienol + 3 H2O + 2 NADP+ in the endoplasmic reticulum. MAR06444_EXP_4 (EC 1.14.13.30), encoded by CYP4F8.
- 13-hydroxy-gamma-tocotrienol + H+ + 2 NADPH + 2 O2 -> 13-carboxy-gamma-tocotrienol + 3 H2O + 2 NADP+ in the endoplasmic reticulum. MAR06444_EXP_5 (EC 1.14.13.30), encoded by CYP4F3.
- gamma-tocotrienol + H+ + NADPH + O2 -> 13-hydroxy-gamma-tocotrienol + H2O + NADP+ in the endoplasmic reticulum. MAR06442_EXP_2 (EC 1.14.13.30), encoded by CYP4F22.
- gamma-tocotrienol + H+ + NADPH + O2 -> 13-hydroxy-gamma-tocotrienol + H2O + NADP+ in the endoplasmic reticulum. MAR06442_EXP_3 (EC 1.14.13.30), encoded by CYP4F2.
- gamma-tocotrienol + H+ + NADPH + O2 -> 13-hydroxy-gamma-tocotrienol + H2O + NADP+ in the endoplasmic reticulum. MAR06442_EXP_4 (EC 1.14.13.30), encoded by CYP4F8.
- gamma-tocotrienol + H+ + NADPH + O2 -> 13-hydroxy-gamma-tocotrienol + H2O + NADP+ in the endoplasmic reticulum. MAR06442_EXP_5 (EC 1.14.13.30), encoded by CYP4F3.
- 13-carboxy-gamma-tocotrienol + ATP + CoA + 2 H2O + NAD+ -> 11-carboxy-gamma-tocotrienol + AMP + 2 H+ + NADH + PPi + propanoyl-CoA in the mitochondria. MAR06447, no gene assigned.
- 11-carboxy-gamma-tocotrienol + ATP + CoA + 2 H2O + NAD+ + O2 -> 9-carboxy-gamma-tocotrienol + acetyl-CoA + AMP + 2 H+ + H2O2 + NADH + PPi in the mitochondria. MAR06448_EXP_1 (EC 1.1.1.35, 1.3.1.34, 1.3.3.6, 2.3.1.16, 3.1.2.2, 3.1.2.27, 4.2.1.17, 5.1.99.4, 5.3.3.8, 6.2.1.-), encoded by ACAA1.
- 9-carboxy-gamma-tocotrienol + ATP + CoA + 2 H2O + NAD+ -> 7-carboxy-gamma-tocotrienol + AMP + 2 H+ + NADH + PPi + propanoyl-CoA in the mitochondria. MAR06450_EXP_1 (EC 1.1.1.35, 1.3.3.6, 2.3.1.154, 2.3.1.16, 3.1.2.2, 4.2.1.17, 5.1.99.4, 6.2.1.-), encoded by ACAA1.
- 7-carboxy-gamma-tocotrienol + ATP + CoA + 2 H2O + O2 -> 5-carboxy-gamma-chromanol + acetyl-CoA + AMP + H+ + H2O2 + PPi in the mitochondria. MAR06451_EXP_1 (EC 1.1.1.35, 1.3.1.34, 1.3.3.6, 2.3.1.16, 3.1.2.2, 3.1.2.27, 4.2.1.17, 5.1.99.4, 5.3.3.8, 6.2.1.-), encoded by ACAA1.
- 5-carboxy-gamma-chromanol + ATP + CoA + 2 H2O + NAD+ + O2 -> AMP + gamma-carboxyethyl-hydroxychroman + 2 H+ + H2O2 + NADH + PPi + propanoyl-CoA in the mitochondria. MAR06453_EXP_1 (EC 1.1.1.35, 1.3.3.6, 2.3.1.154, 2.3.1.16, 3.1.2.2, 4.2.1.17, 5.1.99.4, 6.2.1.-), encoded by ACAA1.
- 5-carboxy-gamma-chromanol + ATP + CoA + 2 H2O + NAD+ + O2 -> AMP + gamma-carboxyethyl-hydroxychroman + 2 H+ + H2O2 + NADH + PPi + propanoyl-CoA in the mitochondria. MAR06453_EXP_10 (EC 1.1.1.35, 1.3.3.6, 2.3.1.154, 2.3.1.16, 3.1.2.2, 4.2.1.17, 5.1.99.4, 6.2.1.-), encoded by HSD17B4.
- 5-carboxy-gamma-chromanol + ATP + CoA + 2 H2O + NAD+ + O2 -> AMP + gamma-carboxyethyl-hydroxychroman + 2 H+ + H2O2 + NADH + PPi + propanoyl-CoA in the mitochondria. MAR06453_EXP_11 (EC 1.1.1.35, 1.3.3.6, 2.3.1.154, 2.3.1.16, 3.1.2.2, 4.2.1.17, 5.1.99.4, 6.2.1.-), encoded by BAAT.
- 5-carboxy-gamma-chromanol + ATP + CoA + 2 H2O + NAD+ + O2 -> AMP + gamma-carboxyethyl-hydroxychroman + 2 H+ + H2O2 + NADH + PPi + propanoyl-CoA in the mitochondria. MAR06453_EXP_12 (EC 1.1.1.35, 1.3.3.6, 2.3.1.154, 2.3.1.16, 3.1.2.2, 4.2.1.17, 5.1.99.4, 6.2.1.-), encoded by HADHB.
- 5-carboxy-gamma-chromanol + ATP + CoA + 2 H2O + NAD+ + O2 -> AMP + gamma-carboxyethyl-hydroxychroman + 2 H+ + H2O2 + NADH + PPi + propanoyl-CoA in the mitochondria. MAR06453_EXP_13 (EC 1.1.1.35, 1.3.3.6, 2.3.1.154, 2.3.1.16, 3.1.2.2, 4.2.1.17, 5.1.99.4, 6.2.1.-), encoded by HADH.
- 5-carboxy-gamma-chromanol + ATP + CoA + 2 H2O + NAD+ + O2 -> AMP + gamma-carboxyethyl-hydroxychroman + 2 H+ + H2O2 + NADH + PPi + propanoyl-CoA in the mitochondria. MAR06453_EXP_14 (EC 1.1.1.35, 1.3.3.6, 2.3.1.154, 2.3.1.16, 3.1.2.2, 4.2.1.17, 5.1.99.4, 6.2.1.-), encoded by SLC27A2.
- 5-carboxy-gamma-chromanol + ATP + CoA + 2 H2O + NAD+ + O2 -> AMP + gamma-carboxyethyl-hydroxychroman + 2 H+ + H2O2 + NADH + PPi + propanoyl-CoA in the mitochondria. MAR06453_EXP_15 (EC 1.1.1.35, 1.3.3.6, 2.3.1.154, 2.3.1.16, 3.1.2.2, 4.2.1.17, 5.1.99.4, 6.2.1.-), encoded by SLC27A3.
- 5-carboxy-gamma-chromanol + ATP + CoA + 2 H2O + NAD+ + O2 -> AMP + gamma-carboxyethyl-hydroxychroman + 2 H+ + H2O2 + NADH + PPi + propanoyl-CoA in the mitochondria. MAR06453_EXP_16 (EC 1.1.1.35, 1.3.3.6, 2.3.1.154, 2.3.1.16, 3.1.2.2, 4.2.1.17, 5.1.99.4, 6.2.1.-), encoded by AASDH.
- 5-carboxy-gamma-chromanol + ATP + CoA + 2 H2O + NAD+ + O2 -> AMP + gamma-carboxyethyl-hydroxychroman + 2 H+ + H2O2 + NADH + PPi + propanoyl-CoA in the mitochondria. MAR06453_EXP_17 (EC 1.1.1.35, 1.3.3.6, 2.3.1.154, 2.3.1.16, 3.1.2.2, 4.2.1.17, 5.1.99.4, 6.2.1.-), encoded by ACOX1.
- 5-carboxy-gamma-chromanol + ATP + CoA + 2 H2O + NAD+ + O2 -> AMP + gamma-carboxyethyl-hydroxychroman + 2 H+ + H2O2 + NADH + PPi + propanoyl-CoA in the mitochondria. MAR06453_EXP_18 (EC 1.1.1.35, 1.3.3.6, 2.3.1.154, 2.3.1.16, 3.1.2.2, 4.2.1.17, 5.1.99.4, 6.2.1.-), encoded by ACSF2.
- 5-carboxy-gamma-chromanol + ATP + CoA + 2 H2O + NAD+ + O2 -> AMP + gamma-carboxyethyl-hydroxychroman + 2 H+ + H2O2 + NADH + PPi + propanoyl-CoA in the mitochondria. MAR06453_EXP_19 (EC 1.1.1.35, 1.3.3.6, 2.3.1.154, 2.3.1.16, 3.1.2.2, 4.2.1.17, 5.1.99.4, 6.2.1.-), encoded by SLC27A4.
- 5-carboxy-gamma-chromanol + ATP + CoA + 2 H2O + NAD+ + O2 -> AMP + gamma-carboxyethyl-hydroxychroman + 2 H+ + H2O2 + NADH + PPi + propanoyl-CoA in the mitochondria. MAR06453_EXP_2 (EC 1.1.1.35, 1.3.3.6, 2.3.1.154, 2.3.1.16, 3.1.2.2, 4.2.1.17, 5.1.99.4, 6.2.1.-), encoded by HSD17B10.
- 5-carboxy-gamma-chromanol + ATP + CoA + 2 H2O + NAD+ + O2 -> AMP + gamma-carboxyethyl-hydroxychroman + 2 H+ + H2O2 + NADH + PPi + propanoyl-CoA in the mitochondria. MAR06453_EXP_20 (EC 1.1.1.35, 1.3.3.6, 2.3.1.154, 2.3.1.16, 3.1.2.2, 4.2.1.17, 5.1.99.4, 6.2.1.-), encoded by ACAA2.
- 5-carboxy-gamma-chromanol + ATP + CoA + 2 H2O + NAD+ + O2 -> AMP + gamma-carboxyethyl-hydroxychroman + 2 H+ + H2O2 + NADH + PPi + propanoyl-CoA in the mitochondria. MAR06453_EXP_21 (EC 1.1.1.35, 1.3.3.6, 2.3.1.154, 2.3.1.16, 3.1.2.2, 4.2.1.17, 5.1.99.4, 6.2.1.-), encoded by ACSF3.
- 5-carboxy-gamma-chromanol + ATP + CoA + 2 H2O + NAD+ + O2 -> AMP + gamma-carboxyethyl-hydroxychroman + 2 H+ + H2O2 + NADH + PPi + propanoyl-CoA in the mitochondria. MAR06453_EXP_22 (EC 1.1.1.35, 1.3.3.6, 2.3.1.154, 2.3.1.16, 3.1.2.2, 4.2.1.17, 5.1.99.4, 6.2.1.-), encoded by ACOT4.
- 5-carboxy-gamma-chromanol + ATP + CoA + 2 H2O + NAD+ + O2 -> AMP + gamma-carboxyethyl-hydroxychroman + 2 H+ + H2O2 + NADH + PPi + propanoyl-CoA in the mitochondria. MAR06453_EXP_23 (EC 1.1.1.35, 1.3.3.6, 2.3.1.154, 2.3.1.16, 3.1.2.2, 4.2.1.17, 5.1.99.4, 6.2.1.-), encoded by ACOT1.
- 5-carboxy-gamma-chromanol + ATP + CoA + 2 H2O + NAD+ + O2 -> AMP + gamma-carboxyethyl-hydroxychroman + 2 H+ + H2O2 + NADH + PPi + propanoyl-CoA in the mitochondria. MAR06453_EXP_24 (EC 1.1.1.35, 1.3.3.6, 2.3.1.154, 2.3.1.16, 3.1.2.2, 4.2.1.17, 5.1.99.4, 6.2.1.-), encoded by AMACR.
- 5-carboxy-gamma-chromanol + ATP + CoA + 2 H2O + NAD+ + O2 -> AMP + gamma-carboxyethyl-hydroxychroman + 2 H+ + H2O2 + NADH + PPi + propanoyl-CoA in the mitochondria. MAR06453_EXP_3 (EC 1.1.1.35, 1.3.3.6, 2.3.1.154, 2.3.1.16, 3.1.2.2, 4.2.1.17, 5.1.99.4, 6.2.1.-), encoded by HADHA.
- 5-carboxy-gamma-chromanol + ATP + CoA + 2 H2O + NAD+ + O2 -> AMP + gamma-carboxyethyl-hydroxychroman + 2 H+ + H2O2 + NADH + PPi + propanoyl-CoA in the mitochondria. MAR06453_EXP_4 (EC 1.1.1.35, 1.3.3.6, 2.3.1.154, 2.3.1.16, 3.1.2.2, 4.2.1.17, 5.1.99.4, 6.2.1.-), encoded by ACOX3.
- 5-carboxy-gamma-chromanol + ATP + CoA + 2 H2O + NAD+ + O2 -> AMP + gamma-carboxyethyl-hydroxychroman + 2 H+ + H2O2 + NADH + PPi + propanoyl-CoA in the mitochondria. MAR06453_EXP_5 (EC 1.1.1.35, 1.3.3.6, 2.3.1.154, 2.3.1.16, 3.1.2.2, 4.2.1.17, 5.1.99.4, 6.2.1.-), encoded by ACOT7.
- 5-carboxy-gamma-chromanol + ATP + CoA + 2 H2O + NAD+ + O2 -> AMP + gamma-carboxyethyl-hydroxychroman + 2 H+ + H2O2 + NADH + PPi + propanoyl-CoA in the mitochondria. MAR06453_EXP_6 (EC 1.1.1.35, 1.3.3.6, 2.3.1.154, 2.3.1.16, 3.1.2.2, 4.2.1.17, 5.1.99.4, 6.2.1.-), encoded by ACOT8.
- 5-carboxy-gamma-chromanol + ATP + CoA + 2 H2O + NAD+ + O2 -> AMP + gamma-carboxyethyl-hydroxychroman + 2 H+ + H2O2 + NADH + PPi + propanoyl-CoA in the mitochondria. MAR06453_EXP_7 (EC 1.1.1.35, 1.3.3.6, 2.3.1.154, 2.3.1.16, 3.1.2.2, 4.2.1.17, 5.1.99.4, 6.2.1.-), encoded by ACOT2.
- 5-carboxy-gamma-chromanol + ATP + CoA + 2 H2O + NAD+ + O2 -> AMP + gamma-carboxyethyl-hydroxychroman + 2 H+ + H2O2 + NADH + PPi + propanoyl-CoA in the mitochondria. MAR06453_EXP_8 (EC 1.1.1.35, 1.3.3.6, 2.3.1.154, 2.3.1.16, 3.1.2.2, 4.2.1.17, 5.1.99.4, 6.2.1.-), encoded by ECHS1.
- 5-carboxy-gamma-chromanol + ATP + CoA + 2 H2O + NAD+ + O2 -> AMP + gamma-carboxyethyl-hydroxychroman + 2 H+ + H2O2 + NADH + PPi + propanoyl-CoA in the mitochondria. MAR06453_EXP_9 (EC 1.1.1.35, 1.3.3.6, 2.3.1.154, 2.3.1.16, 3.1.2.2, 4.2.1.17, 5.1.99.4, 6.2.1.-), encoded by SLC27A1.
- 7-carboxy-gamma-tocotrienol + ATP + CoA + 2 H2O + O2 -> 5-carboxy-gamma-chromanol + acetyl-CoA + AMP + H+ + H2O2 + PPi in the mitochondria. MAR06451_EXP_10 (EC 1.1.1.35, 1.3.1.34, 1.3.3.6, 2.3.1.16, 3.1.2.2, 3.1.2.27, 4.2.1.17, 5.1.99.4, 5.3.3.8, 6.2.1.-), encoded by SLC27A1.
- 7-carboxy-gamma-tocotrienol + ATP + CoA + 2 H2O + O2 -> 5-carboxy-gamma-chromanol + acetyl-CoA + AMP + H+ + H2O2 + PPi in the mitochondria. MAR06451_EXP_11 (EC 1.1.1.35, 1.3.1.34, 1.3.3.6, 2.3.1.16, 3.1.2.2, 3.1.2.27, 4.2.1.17, 5.1.99.4, 5.3.3.8, 6.2.1.-), encoded by HSD17B4.
- 7-carboxy-gamma-tocotrienol + ATP + CoA + 2 H2O + O2 -> 5-carboxy-gamma-chromanol + acetyl-CoA + AMP + H+ + H2O2 + PPi in the mitochondria. MAR06451_EXP_12 (EC 1.1.1.35, 1.3.1.34, 1.3.3.6, 2.3.1.16, 3.1.2.2, 3.1.2.27, 4.2.1.17, 5.1.99.4, 5.3.3.8, 6.2.1.-), encoded by BAAT.
- 7-carboxy-gamma-tocotrienol + ATP + CoA + 2 H2O + O2 -> 5-carboxy-gamma-chromanol + acetyl-CoA + AMP + H+ + H2O2 + PPi in the mitochondria. MAR06451_EXP_13 (EC 1.1.1.35, 1.3.1.34, 1.3.3.6, 2.3.1.16, 3.1.2.2, 3.1.2.27, 4.2.1.17, 5.1.99.4, 5.3.3.8, 6.2.1.-), encoded by HADHB.
- 7-carboxy-gamma-tocotrienol + ATP + CoA + 2 H2O + O2 -> 5-carboxy-gamma-chromanol + acetyl-CoA + AMP + H+ + H2O2 + PPi in the mitochondria. MAR06451_EXP_14 (EC 1.1.1.35, 1.3.1.34, 1.3.3.6, 2.3.1.16, 3.1.2.2, 3.1.2.27, 4.2.1.17, 5.1.99.4, 5.3.3.8, 6.2.1.-), encoded by HADH.
- 7-carboxy-gamma-tocotrienol + ATP + CoA + 2 H2O + O2 -> 5-carboxy-gamma-chromanol + acetyl-CoA + AMP + H+ + H2O2 + PPi in the mitochondria. MAR06451_EXP_15 (EC 1.1.1.35, 1.3.1.34, 1.3.3.6, 2.3.1.16, 3.1.2.2, 3.1.2.27, 4.2.1.17, 5.1.99.4, 5.3.3.8, 6.2.1.-), encoded by SLC27A2.
- 7-carboxy-gamma-tocotrienol + ATP + CoA + 2 H2O + O2 -> 5-carboxy-gamma-chromanol + acetyl-CoA + AMP + H+ + H2O2 + PPi in the mitochondria. MAR06451_EXP_16 (EC 1.1.1.35, 1.3.1.34, 1.3.3.6, 2.3.1.16, 3.1.2.2, 3.1.2.27, 4.2.1.17, 5.1.99.4, 5.3.3.8, 6.2.1.-), encoded by SLC27A3.
- 7-carboxy-gamma-tocotrienol + ATP + CoA + 2 H2O + O2 -> 5-carboxy-gamma-chromanol + acetyl-CoA + AMP + H+ + H2O2 + PPi in the mitochondria. MAR06451_EXP_17 (EC 1.1.1.35, 1.3.1.34, 1.3.3.6, 2.3.1.16, 3.1.2.2, 3.1.2.27, 4.2.1.17, 5.1.99.4, 5.3.3.8, 6.2.1.-), encoded by AASDH.
- 7-carboxy-gamma-tocotrienol + ATP + CoA + 2 H2O + O2 -> 5-carboxy-gamma-chromanol + acetyl-CoA + AMP + H+ + H2O2 + PPi in the mitochondria. MAR06451_EXP_18 (EC 1.1.1.35, 1.3.1.34, 1.3.3.6, 2.3.1.16, 3.1.2.2, 3.1.2.27, 4.2.1.17, 5.1.99.4, 5.3.3.8, 6.2.1.-), encoded by ACOX1.
- 7-carboxy-gamma-tocotrienol + ATP + CoA + 2 H2O + O2 -> 5-carboxy-gamma-chromanol + acetyl-CoA + AMP + H+ + H2O2 + PPi in the mitochondria. MAR06451_EXP_19 (EC 1.1.1.35, 1.3.1.34, 1.3.3.6, 2.3.1.16, 3.1.2.2, 3.1.2.27, 4.2.1.17, 5.1.99.4, 5.3.3.8, 6.2.1.-), encoded by ACSF2.
- 7-carboxy-gamma-tocotrienol + ATP + CoA + 2 H2O + O2 -> 5-carboxy-gamma-chromanol + acetyl-CoA + AMP + H+ + H2O2 + PPi in the mitochondria. MAR06451_EXP_2 (EC 1.1.1.35, 1.3.1.34, 1.3.3.6, 2.3.1.16, 3.1.2.2, 3.1.2.27, 4.2.1.17, 5.1.99.4, 5.3.3.8, 6.2.1.-), encoded by HSD17B10.
- 7-carboxy-gamma-tocotrienol + ATP + CoA + 2 H2O + O2 -> 5-carboxy-gamma-chromanol + acetyl-CoA + AMP + H+ + H2O2 + PPi in the mitochondria. MAR06451_EXP_20 (EC 1.1.1.35, 1.3.1.34, 1.3.3.6, 2.3.1.16, 3.1.2.2, 3.1.2.27, 4.2.1.17, 5.1.99.4, 5.3.3.8, 6.2.1.-), encoded by SLC27A4.
- 7-carboxy-gamma-tocotrienol + ATP + CoA + 2 H2O + O2 -> 5-carboxy-gamma-chromanol + acetyl-CoA + AMP + H+ + H2O2 + PPi in the mitochondria. MAR06451_EXP_21 (EC 1.1.1.35, 1.3.1.34, 1.3.3.6, 2.3.1.16, 3.1.2.2, 3.1.2.27, 4.2.1.17, 5.1.99.4, 5.3.3.8, 6.2.1.-), encoded by ACAA2.
- 7-carboxy-gamma-tocotrienol + ATP + CoA + 2 H2O + O2 -> 5-carboxy-gamma-chromanol + acetyl-CoA + AMP + H+ + H2O2 + PPi in the mitochondria. MAR06451_EXP_22 (EC 1.1.1.35, 1.3.1.34, 1.3.3.6, 2.3.1.16, 3.1.2.2, 3.1.2.27, 4.2.1.17, 5.1.99.4, 5.3.3.8, 6.2.1.-), encoded by ECI1.
- 7-carboxy-gamma-tocotrienol + ATP + CoA + 2 H2O + O2 -> 5-carboxy-gamma-chromanol + acetyl-CoA + AMP + H+ + H2O2 + PPi in the mitochondria. MAR06451_EXP_23 (EC 1.1.1.35, 1.3.1.34, 1.3.3.6, 2.3.1.16, 3.1.2.2, 3.1.2.27, 4.2.1.17, 5.1.99.4, 5.3.3.8, 6.2.1.-), encoded by ACSF3.
- 7-carboxy-gamma-tocotrienol + ATP + CoA + 2 H2O + O2 -> 5-carboxy-gamma-chromanol + acetyl-CoA + AMP + H+ + H2O2 + PPi in the mitochondria. MAR06451_EXP_24 (EC 1.1.1.35, 1.3.1.34, 1.3.3.6, 2.3.1.16, 3.1.2.2, 3.1.2.27, 4.2.1.17, 5.1.99.4, 5.3.3.8, 6.2.1.-), encoded by ACOT4.
- 7-carboxy-gamma-tocotrienol + ATP + CoA + 2 H2O + O2 -> 5-carboxy-gamma-chromanol + acetyl-CoA + AMP + H+ + H2O2 + PPi in the mitochondria. MAR06451_EXP_25 (EC 1.1.1.35, 1.3.1.34, 1.3.3.6, 2.3.1.16, 3.1.2.2, 3.1.2.27, 4.2.1.17, 5.1.99.4, 5.3.3.8, 6.2.1.-), encoded by ACOT1.
- 7-carboxy-gamma-tocotrienol + ATP + CoA + 2 H2O + O2 -> 5-carboxy-gamma-chromanol + acetyl-CoA + AMP + H+ + H2O2 + PPi in the mitochondria. MAR06451_EXP_26 (EC 1.1.1.35, 1.3.1.34, 1.3.3.6, 2.3.1.16, 3.1.2.2, 3.1.2.27, 4.2.1.17, 5.1.99.4, 5.3.3.8, 6.2.1.-), encoded by ECI2.
- 7-carboxy-gamma-tocotrienol + ATP + CoA + 2 H2O + O2 -> 5-carboxy-gamma-chromanol + acetyl-CoA + AMP + H+ + H2O2 + PPi in the mitochondria. MAR06451_EXP_27 (EC 1.1.1.35, 1.3.1.34, 1.3.3.6, 2.3.1.16, 3.1.2.2, 3.1.2.27, 4.2.1.17, 5.1.99.4, 5.3.3.8, 6.2.1.-), encoded by AMACR.
- 7-carboxy-gamma-tocotrienol + ATP + CoA + 2 H2O + O2 -> 5-carboxy-gamma-chromanol + acetyl-CoA + AMP + H+ + H2O2 + PPi in the mitochondria. MAR06451_EXP_28 (EC 1.1.1.35, 1.3.1.34, 1.3.3.6, 2.3.1.16, 3.1.2.2, 3.1.2.27, 4.2.1.17, 5.1.99.4, 5.3.3.8, 6.2.1.-), encoded by DECR2.
- 7-carboxy-gamma-tocotrienol + ATP + CoA + 2 H2O + O2 -> 5-carboxy-gamma-chromanol + acetyl-CoA + AMP + H+ + H2O2 + PPi in the mitochondria. MAR06451_EXP_3 (EC 1.1.1.35, 1.3.1.34, 1.3.3.6, 2.3.1.16, 3.1.2.2, 3.1.2.27, 4.2.1.17, 5.1.99.4, 5.3.3.8, 6.2.1.-), encoded by HADHA.
- 7-carboxy-gamma-tocotrienol + ATP + CoA + 2 H2O + O2 -> 5-carboxy-gamma-chromanol + acetyl-CoA + AMP + H+ + H2O2 + PPi in the mitochondria. MAR06451_EXP_4 (EC 1.1.1.35, 1.3.1.34, 1.3.3.6, 2.3.1.16, 3.1.2.2, 3.1.2.27, 4.2.1.17, 5.1.99.4, 5.3.3.8, 6.2.1.-), encoded by ACOX3.
- 7-carboxy-gamma-tocotrienol + ATP + CoA + 2 H2O + O2 -> 5-carboxy-gamma-chromanol + acetyl-CoA + AMP + H+ + H2O2 + PPi in the mitochondria. MAR06451_EXP_5 (EC 1.1.1.35, 1.3.1.34, 1.3.3.6, 2.3.1.16, 3.1.2.2, 3.1.2.27, 4.2.1.17, 5.1.99.4, 5.3.3.8, 6.2.1.-), encoded by ACOT7.
- 7-carboxy-gamma-tocotrienol + ATP + CoA + 2 H2O + O2 -> 5-carboxy-gamma-chromanol + acetyl-CoA + AMP + H+ + H2O2 + PPi in the mitochondria. MAR06451_EXP_6 (EC 1.1.1.35, 1.3.1.34, 1.3.3.6, 2.3.1.16, 3.1.2.2, 3.1.2.27, 4.2.1.17, 5.1.99.4, 5.3.3.8, 6.2.1.-), encoded by ACOT8.
- 7-carboxy-gamma-tocotrienol + ATP + CoA + 2 H2O + O2 -> 5-carboxy-gamma-chromanol + acetyl-CoA + AMP + H+ + H2O2 + PPi in the mitochondria. MAR06451_EXP_7 (EC 1.1.1.35, 1.3.1.34, 1.3.3.6, 2.3.1.16, 3.1.2.2, 3.1.2.27, 4.2.1.17, 5.1.99.4, 5.3.3.8, 6.2.1.-), encoded by DECR1.
- 7-carboxy-gamma-tocotrienol + ATP + CoA + 2 H2O + O2 -> 5-carboxy-gamma-chromanol + acetyl-CoA + AMP + H+ + H2O2 + PPi in the mitochondria. MAR06451_EXP_8 (EC 1.1.1.35, 1.3.1.34, 1.3.3.6, 2.3.1.16, 3.1.2.2, 3.1.2.27, 4.2.1.17, 5.1.99.4, 5.3.3.8, 6.2.1.-), encoded by ACOT2.
- 7-carboxy-gamma-tocotrienol + ATP + CoA + 2 H2O + O2 -> 5-carboxy-gamma-chromanol + acetyl-CoA + AMP + H+ + H2O2 + PPi in the mitochondria. MAR06451_EXP_9 (EC 1.1.1.35, 1.3.1.34, 1.3.3.6, 2.3.1.16, 3.1.2.2, 3.1.2.27, 4.2.1.17, 5.1.99.4, 5.3.3.8, 6.2.1.-), encoded by ECHS1.
- 9-carboxy-gamma-tocotrienol + ATP + CoA + 2 H2O + NAD+ -> 7-carboxy-gamma-tocotrienol + AMP + 2 H+ + NADH + PPi + propanoyl-CoA in the mitochondria. MAR06450_EXP_10 (EC 1.1.1.35, 1.3.3.6, 2.3.1.154, 2.3.1.16, 3.1.2.2, 4.2.1.17, 5.1.99.4, 6.2.1.-), encoded by HSD17B4.
- 9-carboxy-gamma-tocotrienol + ATP + CoA + 2 H2O + NAD+ -> 7-carboxy-gamma-tocotrienol + AMP + 2 H+ + NADH + PPi + propanoyl-CoA in the mitochondria. MAR06450_EXP_11 (EC 1.1.1.35, 1.3.3.6, 2.3.1.154, 2.3.1.16, 3.1.2.2, 4.2.1.17, 5.1.99.4, 6.2.1.-), encoded by BAAT.
- 9-carboxy-gamma-tocotrienol + ATP + CoA + 2 H2O + NAD+ -> 7-carboxy-gamma-tocotrienol + AMP + 2 H+ + NADH + PPi + propanoyl-CoA in the mitochondria. MAR06450_EXP_12 (EC 1.1.1.35, 1.3.3.6, 2.3.1.154, 2.3.1.16, 3.1.2.2, 4.2.1.17, 5.1.99.4, 6.2.1.-), encoded by HADHB.
- 9-carboxy-gamma-tocotrienol + ATP + CoA + 2 H2O + NAD+ -> 7-carboxy-gamma-tocotrienol + AMP + 2 H+ + NADH + PPi + propanoyl-CoA in the mitochondria. MAR06450_EXP_13 (EC 1.1.1.35, 1.3.3.6, 2.3.1.154, 2.3.1.16, 3.1.2.2, 4.2.1.17, 5.1.99.4, 6.2.1.-), encoded by HADH.
- 9-carboxy-gamma-tocotrienol + ATP + CoA + 2 H2O + NAD+ -> 7-carboxy-gamma-tocotrienol + AMP + 2 H+ + NADH + PPi + propanoyl-CoA in the mitochondria. MAR06450_EXP_14 (EC 1.1.1.35, 1.3.3.6, 2.3.1.154, 2.3.1.16, 3.1.2.2, 4.2.1.17, 5.1.99.4, 6.2.1.-), encoded by SLC27A2.
- 9-carboxy-gamma-tocotrienol + ATP + CoA + 2 H2O + NAD+ -> 7-carboxy-gamma-tocotrienol + AMP + 2 H+ + NADH + PPi + propanoyl-CoA in the mitochondria. MAR06450_EXP_15 (EC 1.1.1.35, 1.3.3.6, 2.3.1.154, 2.3.1.16, 3.1.2.2, 4.2.1.17, 5.1.99.4, 6.2.1.-), encoded by SLC27A3.
- 9-carboxy-gamma-tocotrienol + ATP + CoA + 2 H2O + NAD+ -> 7-carboxy-gamma-tocotrienol + AMP + 2 H+ + NADH + PPi + propanoyl-CoA in the mitochondria. MAR06450_EXP_16 (EC 1.1.1.35, 1.3.3.6, 2.3.1.154, 2.3.1.16, 3.1.2.2, 4.2.1.17, 5.1.99.4, 6.2.1.-), encoded by AASDH.
- 9-carboxy-gamma-tocotrienol + ATP + CoA + 2 H2O + NAD+ -> 7-carboxy-gamma-tocotrienol + AMP + 2 H+ + NADH + PPi + propanoyl-CoA in the mitochondria. MAR06450_EXP_17 (EC 1.1.1.35, 1.3.3.6, 2.3.1.154, 2.3.1.16, 3.1.2.2, 4.2.1.17, 5.1.99.4, 6.2.1.-), encoded by ACOX1.
- 9-carboxy-gamma-tocotrienol + ATP + CoA + 2 H2O + NAD+ -> 7-carboxy-gamma-tocotrienol + AMP + 2 H+ + NADH + PPi + propanoyl-CoA in the mitochondria. MAR06450_EXP_18 (EC 1.1.1.35, 1.3.3.6, 2.3.1.154, 2.3.1.16, 3.1.2.2, 4.2.1.17, 5.1.99.4, 6.2.1.-), encoded by ACSF2.
- 9-carboxy-gamma-tocotrienol + ATP + CoA + 2 H2O + NAD+ -> 7-carboxy-gamma-tocotrienol + AMP + 2 H+ + NADH + PPi + propanoyl-CoA in the mitochondria. MAR06450_EXP_19 (EC 1.1.1.35, 1.3.3.6, 2.3.1.154, 2.3.1.16, 3.1.2.2, 4.2.1.17, 5.1.99.4, 6.2.1.-), encoded by SLC27A4.
- 9-carboxy-gamma-tocotrienol + ATP + CoA + 2 H2O + NAD+ -> 7-carboxy-gamma-tocotrienol + AMP + 2 H+ + NADH + PPi + propanoyl-CoA in the mitochondria. MAR06450_EXP_2 (EC 1.1.1.35, 1.3.3.6, 2.3.1.154, 2.3.1.16, 3.1.2.2, 4.2.1.17, 5.1.99.4, 6.2.1.-), encoded by HSD17B10.
- 9-carboxy-gamma-tocotrienol + ATP + CoA + 2 H2O + NAD+ -> 7-carboxy-gamma-tocotrienol + AMP + 2 H+ + NADH + PPi + propanoyl-CoA in the mitochondria. MAR06450_EXP_20 (EC 1.1.1.35, 1.3.3.6, 2.3.1.154, 2.3.1.16, 3.1.2.2, 4.2.1.17, 5.1.99.4, 6.2.1.-), encoded by ACAA2.
- 9-carboxy-gamma-tocotrienol + ATP + CoA + 2 H2O + NAD+ -> 7-carboxy-gamma-tocotrienol + AMP + 2 H+ + NADH + PPi + propanoyl-CoA in the mitochondria. MAR06450_EXP_21 (EC 1.1.1.35, 1.3.3.6, 2.3.1.154, 2.3.1.16, 3.1.2.2, 4.2.1.17, 5.1.99.4, 6.2.1.-), encoded by ACSF3.
- 9-carboxy-gamma-tocotrienol + ATP + CoA + 2 H2O + NAD+ -> 7-carboxy-gamma-tocotrienol + AMP + 2 H+ + NADH + PPi + propanoyl-CoA in the mitochondria. MAR06450_EXP_22 (EC 1.1.1.35, 1.3.3.6, 2.3.1.154, 2.3.1.16, 3.1.2.2, 4.2.1.17, 5.1.99.4, 6.2.1.-), encoded by ACOT4.
- 9-carboxy-gamma-tocotrienol + ATP + CoA + 2 H2O + NAD+ -> 7-carboxy-gamma-tocotrienol + AMP + 2 H+ + NADH + PPi + propanoyl-CoA in the mitochondria. MAR06450_EXP_23 (EC 1.1.1.35, 1.3.3.6, 2.3.1.154, 2.3.1.16, 3.1.2.2, 4.2.1.17, 5.1.99.4, 6.2.1.-), encoded by ACOT1.
- 9-carboxy-gamma-tocotrienol + ATP + CoA + 2 H2O + NAD+ -> 7-carboxy-gamma-tocotrienol + AMP + 2 H+ + NADH + PPi + propanoyl-CoA in the mitochondria. MAR06450_EXP_24 (EC 1.1.1.35, 1.3.3.6, 2.3.1.154, 2.3.1.16, 3.1.2.2, 4.2.1.17, 5.1.99.4, 6.2.1.-), encoded by AMACR.
- 9-carboxy-gamma-tocotrienol + ATP + CoA + 2 H2O + NAD+ -> 7-carboxy-gamma-tocotrienol + AMP + 2 H+ + NADH + PPi + propanoyl-CoA in the mitochondria. MAR06450_EXP_3 (EC 1.1.1.35, 1.3.3.6, 2.3.1.154, 2.3.1.16, 3.1.2.2, 4.2.1.17, 5.1.99.4, 6.2.1.-), encoded by HADHA.
- 9-carboxy-gamma-tocotrienol + ATP + CoA + 2 H2O + NAD+ -> 7-carboxy-gamma-tocotrienol + AMP + 2 H+ + NADH + PPi + propanoyl-CoA in the mitochondria. MAR06450_EXP_4 (EC 1.1.1.35, 1.3.3.6, 2.3.1.154, 2.3.1.16, 3.1.2.2, 4.2.1.17, 5.1.99.4, 6.2.1.-), encoded by ACOX3.
- 9-carboxy-gamma-tocotrienol + ATP + CoA + 2 H2O + NAD+ -> 7-carboxy-gamma-tocotrienol + AMP + 2 H+ + NADH + PPi + propanoyl-CoA in the mitochondria. MAR06450_EXP_5 (EC 1.1.1.35, 1.3.3.6, 2.3.1.154, 2.3.1.16, 3.1.2.2, 4.2.1.17, 5.1.99.4, 6.2.1.-), encoded by ACOT7.
- 9-carboxy-gamma-tocotrienol + ATP + CoA + 2 H2O + NAD+ -> 7-carboxy-gamma-tocotrienol + AMP + 2 H+ + NADH + PPi + propanoyl-CoA in the mitochondria. MAR06450_EXP_6 (EC 1.1.1.35, 1.3.3.6, 2.3.1.154, 2.3.1.16, 3.1.2.2, 4.2.1.17, 5.1.99.4, 6.2.1.-), encoded by ACOT8.
- 9-carboxy-gamma-tocotrienol + ATP + CoA + 2 H2O + NAD+ -> 7-carboxy-gamma-tocotrienol + AMP + 2 H+ + NADH + PPi + propanoyl-CoA in the mitochondria. MAR06450_EXP_7 (EC 1.1.1.35, 1.3.3.6, 2.3.1.154, 2.3.1.16, 3.1.2.2, 4.2.1.17, 5.1.99.4, 6.2.1.-), encoded by ACOT2.
- 9-carboxy-gamma-tocotrienol + ATP + CoA + 2 H2O + NAD+ -> 7-carboxy-gamma-tocotrienol + AMP + 2 H+ + NADH + PPi + propanoyl-CoA in the mitochondria. MAR06450_EXP_8 (EC 1.1.1.35, 1.3.3.6, 2.3.1.154, 2.3.1.16, 3.1.2.2, 4.2.1.17, 5.1.99.4, 6.2.1.-), encoded by ECHS1.
- 9-carboxy-gamma-tocotrienol + ATP + CoA + 2 H2O + NAD+ -> 7-carboxy-gamma-tocotrienol + AMP + 2 H+ + NADH + PPi + propanoyl-CoA in the mitochondria. MAR06450_EXP_9 (EC 1.1.1.35, 1.3.3.6, 2.3.1.154, 2.3.1.16, 3.1.2.2, 4.2.1.17, 5.1.99.4, 6.2.1.-), encoded by SLC27A1.
- 11-carboxy-gamma-tocotrienol + ATP + CoA + 2 H2O + NAD+ + O2 -> 9-carboxy-gamma-tocotrienol + acetyl-CoA + AMP + 2 H+ + H2O2 + NADH + PPi in the mitochondria. MAR06448_EXP_10 (EC 1.1.1.35, 1.3.1.34, 1.3.3.6, 2.3.1.16, 3.1.2.2, 3.1.2.27, 4.2.1.17, 5.1.99.4, 5.3.3.8, 6.2.1.-), encoded by SLC27A1.
- 11-carboxy-gamma-tocotrienol + ATP + CoA + 2 H2O + NAD+ + O2 -> 9-carboxy-gamma-tocotrienol + acetyl-CoA + AMP + 2 H+ + H2O2 + NADH + PPi in the mitochondria. MAR06448_EXP_11 (EC 1.1.1.35, 1.3.1.34, 1.3.3.6, 2.3.1.16, 3.1.2.2, 3.1.2.27, 4.2.1.17, 5.1.99.4, 5.3.3.8, 6.2.1.-), encoded by HSD17B4.
- 11-carboxy-gamma-tocotrienol + ATP + CoA + 2 H2O + NAD+ + O2 -> 9-carboxy-gamma-tocotrienol + acetyl-CoA + AMP + 2 H+ + H2O2 + NADH + PPi in the mitochondria. MAR06448_EXP_12 (EC 1.1.1.35, 1.3.1.34, 1.3.3.6, 2.3.1.16, 3.1.2.2, 3.1.2.27, 4.2.1.17, 5.1.99.4, 5.3.3.8, 6.2.1.-), encoded by BAAT.
- 11-carboxy-gamma-tocotrienol + ATP + CoA + 2 H2O + NAD+ + O2 -> 9-carboxy-gamma-tocotrienol + acetyl-CoA + AMP + 2 H+ + H2O2 + NADH + PPi in the mitochondria. MAR06448_EXP_13 (EC 1.1.1.35, 1.3.1.34, 1.3.3.6, 2.3.1.16, 3.1.2.2, 3.1.2.27, 4.2.1.17, 5.1.99.4, 5.3.3.8, 6.2.1.-), encoded by HADHB.
- 11-carboxy-gamma-tocotrienol + ATP + CoA + 2 H2O + NAD+ + O2 -> 9-carboxy-gamma-tocotrienol + acetyl-CoA + AMP + 2 H+ + H2O2 + NADH + PPi in the mitochondria. MAR06448_EXP_14 (EC 1.1.1.35, 1.3.1.34, 1.3.3.6, 2.3.1.16, 3.1.2.2, 3.1.2.27, 4.2.1.17, 5.1.99.4, 5.3.3.8, 6.2.1.-), encoded by HADH.
- 11-carboxy-gamma-tocotrienol + ATP + CoA + 2 H2O + NAD+ + O2 -> 9-carboxy-gamma-tocotrienol + acetyl-CoA + AMP + 2 H+ + H2O2 + NADH + PPi in the mitochondria. MAR06448_EXP_15 (EC 1.1.1.35, 1.3.1.34, 1.3.3.6, 2.3.1.16, 3.1.2.2, 3.1.2.27, 4.2.1.17, 5.1.99.4, 5.3.3.8, 6.2.1.-), encoded by SLC27A2.
- 11-carboxy-gamma-tocotrienol + ATP + CoA + 2 H2O + NAD+ + O2 -> 9-carboxy-gamma-tocotrienol + acetyl-CoA + AMP + 2 H+ + H2O2 + NADH + PPi in the mitochondria. MAR06448_EXP_16 (EC 1.1.1.35, 1.3.1.34, 1.3.3.6, 2.3.1.16, 3.1.2.2, 3.1.2.27, 4.2.1.17, 5.1.99.4, 5.3.3.8, 6.2.1.-), encoded by SLC27A3.
- 11-carboxy-gamma-tocotrienol + ATP + CoA + 2 H2O + NAD+ + O2 -> 9-carboxy-gamma-tocotrienol + acetyl-CoA + AMP + 2 H+ + H2O2 + NADH + PPi in the mitochondria. MAR06448_EXP_17 (EC 1.1.1.35, 1.3.1.34, 1.3.3.6, 2.3.1.16, 3.1.2.2, 3.1.2.27, 4.2.1.17, 5.1.99.4, 5.3.3.8, 6.2.1.-), encoded by AASDH.
- 11-carboxy-gamma-tocotrienol + ATP + CoA + 2 H2O + NAD+ + O2 -> 9-carboxy-gamma-tocotrienol + acetyl-CoA + AMP + 2 H+ + H2O2 + NADH + PPi in the mitochondria. MAR06448_EXP_18 (EC 1.1.1.35, 1.3.1.34, 1.3.3.6, 2.3.1.16, 3.1.2.2, 3.1.2.27, 4.2.1.17, 5.1.99.4, 5.3.3.8, 6.2.1.-), encoded by ACOX1.
- 11-carboxy-gamma-tocotrienol + ATP + CoA + 2 H2O + NAD+ + O2 -> 9-carboxy-gamma-tocotrienol + acetyl-CoA + AMP + 2 H+ + H2O2 + NADH + PPi in the mitochondria. MAR06448_EXP_19 (EC 1.1.1.35, 1.3.1.34, 1.3.3.6, 2.3.1.16, 3.1.2.2, 3.1.2.27, 4.2.1.17, 5.1.99.4, 5.3.3.8, 6.2.1.-), encoded by ACSF2.
- 11-carboxy-gamma-tocotrienol + ATP + CoA + 2 H2O + NAD+ + O2 -> 9-carboxy-gamma-tocotrienol + acetyl-CoA + AMP + 2 H+ + H2O2 + NADH + PPi in the mitochondria. MAR06448_EXP_2 (EC 1.1.1.35, 1.3.1.34, 1.3.3.6, 2.3.1.16, 3.1.2.2, 3.1.2.27, 4.2.1.17, 5.1.99.4, 5.3.3.8, 6.2.1.-), encoded by HSD17B10.
- 11-carboxy-gamma-tocotrienol + ATP + CoA + 2 H2O + NAD+ + O2 -> 9-carboxy-gamma-tocotrienol + acetyl-CoA + AMP + 2 H+ + H2O2 + NADH + PPi in the mitochondria. MAR06448_EXP_20 (EC 1.1.1.35, 1.3.1.34, 1.3.3.6, 2.3.1.16, 3.1.2.2, 3.1.2.27, 4.2.1.17, 5.1.99.4, 5.3.3.8, 6.2.1.-), encoded by SLC27A4.
- 11-carboxy-gamma-tocotrienol + ATP + CoA + 2 H2O + NAD+ + O2 -> 9-carboxy-gamma-tocotrienol + acetyl-CoA + AMP + 2 H+ + H2O2 + NADH + PPi in the mitochondria. MAR06448_EXP_21 (EC 1.1.1.35, 1.3.1.34, 1.3.3.6, 2.3.1.16, 3.1.2.2, 3.1.2.27, 4.2.1.17, 5.1.99.4, 5.3.3.8, 6.2.1.-), encoded by ACAA2.
- 11-carboxy-gamma-tocotrienol + ATP + CoA + 2 H2O + NAD+ + O2 -> 9-carboxy-gamma-tocotrienol + acetyl-CoA + AMP + 2 H+ + H2O2 + NADH + PPi in the mitochondria. MAR06448_EXP_22 (EC 1.1.1.35, 1.3.1.34, 1.3.3.6, 2.3.1.16, 3.1.2.2, 3.1.2.27, 4.2.1.17, 5.1.99.4, 5.3.3.8, 6.2.1.-), encoded by ECI1.
- 11-carboxy-gamma-tocotrienol + ATP + CoA + 2 H2O + NAD+ + O2 -> 9-carboxy-gamma-tocotrienol + acetyl-CoA + AMP + 2 H+ + H2O2 + NADH + PPi in the mitochondria. MAR06448_EXP_23 (EC 1.1.1.35, 1.3.1.34, 1.3.3.6, 2.3.1.16, 3.1.2.2, 3.1.2.27, 4.2.1.17, 5.1.99.4, 5.3.3.8, 6.2.1.-), encoded by ACSF3.
- 11-carboxy-gamma-tocotrienol + ATP + CoA + 2 H2O + NAD+ + O2 -> 9-carboxy-gamma-tocotrienol + acetyl-CoA + AMP + 2 H+ + H2O2 + NADH + PPi in the mitochondria. MAR06448_EXP_24 (EC 1.1.1.35, 1.3.1.34, 1.3.3.6, 2.3.1.16, 3.1.2.2, 3.1.2.27, 4.2.1.17, 5.1.99.4, 5.3.3.8, 6.2.1.-), encoded by ACOT4.
- 11-carboxy-gamma-tocotrienol + ATP + CoA + 2 H2O + NAD+ + O2 -> 9-carboxy-gamma-tocotrienol + acetyl-CoA + AMP + 2 H+ + H2O2 + NADH + PPi in the mitochondria. MAR06448_EXP_25 (EC 1.1.1.35, 1.3.1.34, 1.3.3.6, 2.3.1.16, 3.1.2.2, 3.1.2.27, 4.2.1.17, 5.1.99.4, 5.3.3.8, 6.2.1.-), encoded by ACOT1.
- 11-carboxy-gamma-tocotrienol + ATP + CoA + 2 H2O + NAD+ + O2 -> 9-carboxy-gamma-tocotrienol + acetyl-CoA + AMP + 2 H+ + H2O2 + NADH + PPi in the mitochondria. MAR06448_EXP_26 (EC 1.1.1.35, 1.3.1.34, 1.3.3.6, 2.3.1.16, 3.1.2.2, 3.1.2.27, 4.2.1.17, 5.1.99.4, 5.3.3.8, 6.2.1.-), encoded by ECI2.
- 11-carboxy-gamma-tocotrienol + ATP + CoA + 2 H2O + NAD+ + O2 -> 9-carboxy-gamma-tocotrienol + acetyl-CoA + AMP + 2 H+ + H2O2 + NADH + PPi in the mitochondria. MAR06448_EXP_27 (EC 1.1.1.35, 1.3.1.34, 1.3.3.6, 2.3.1.16, 3.1.2.2, 3.1.2.27, 4.2.1.17, 5.1.99.4, 5.3.3.8, 6.2.1.-), encoded by AMACR.
- 11-carboxy-gamma-tocotrienol + ATP + CoA + 2 H2O + NAD+ + O2 -> 9-carboxy-gamma-tocotrienol + acetyl-CoA + AMP + 2 H+ + H2O2 + NADH + PPi in the mitochondria. MAR06448_EXP_28 (EC 1.1.1.35, 1.3.1.34, 1.3.3.6, 2.3.1.16, 3.1.2.2, 3.1.2.27, 4.2.1.17, 5.1.99.4, 5.3.3.8, 6.2.1.-), encoded by DECR2.
- 11-carboxy-gamma-tocotrienol + ATP + CoA + 2 H2O + NAD+ + O2 -> 9-carboxy-gamma-tocotrienol + acetyl-CoA + AMP + 2 H+ + H2O2 + NADH + PPi in the mitochondria. MAR06448_EXP_3 (EC 1.1.1.35, 1.3.1.34, 1.3.3.6, 2.3.1.16, 3.1.2.2, 3.1.2.27, 4.2.1.17, 5.1.99.4, 5.3.3.8, 6.2.1.-), encoded by HADHA.
- 11-carboxy-gamma-tocotrienol + ATP + CoA + 2 H2O + NAD+ + O2 -> 9-carboxy-gamma-tocotrienol + acetyl-CoA + AMP + 2 H+ + H2O2 + NADH + PPi in the mitochondria. MAR06448_EXP_4 (EC 1.1.1.35, 1.3.1.34, 1.3.3.6, 2.3.1.16, 3.1.2.2, 3.1.2.27, 4.2.1.17, 5.1.99.4, 5.3.3.8, 6.2.1.-), encoded by ACOX3.
- 11-carboxy-gamma-tocotrienol + ATP + CoA + 2 H2O + NAD+ + O2 -> 9-carboxy-gamma-tocotrienol + acetyl-CoA + AMP + 2 H+ + H2O2 + NADH + PPi in the mitochondria. MAR06448_EXP_5 (EC 1.1.1.35, 1.3.1.34, 1.3.3.6, 2.3.1.16, 3.1.2.2, 3.1.2.27, 4.2.1.17, 5.1.99.4, 5.3.3.8, 6.2.1.-), encoded by ACOT7.
- 11-carboxy-gamma-tocotrienol + ATP + CoA + 2 H2O + NAD+ + O2 -> 9-carboxy-gamma-tocotrienol + acetyl-CoA + AMP + 2 H+ + H2O2 + NADH + PPi in the mitochondria. MAR06448_EXP_6 (EC 1.1.1.35, 1.3.1.34, 1.3.3.6, 2.3.1.16, 3.1.2.2, 3.1.2.27, 4.2.1.17, 5.1.99.4, 5.3.3.8, 6.2.1.-), encoded by ACOT8.
- 11-carboxy-gamma-tocotrienol + ATP + CoA + 2 H2O + NAD+ + O2 -> 9-carboxy-gamma-tocotrienol + acetyl-CoA + AMP + 2 H+ + H2O2 + NADH + PPi in the mitochondria. MAR06448_EXP_7 (EC 1.1.1.35, 1.3.1.34, 1.3.3.6, 2.3.1.16, 3.1.2.2, 3.1.2.27, 4.2.1.17, 5.1.99.4, 5.3.3.8, 6.2.1.-), encoded by DECR1.
- 11-carboxy-gamma-tocotrienol + ATP + CoA + 2 H2O + NAD+ + O2 -> 9-carboxy-gamma-tocotrienol + acetyl-CoA + AMP + 2 H+ + H2O2 + NADH + PPi in the mitochondria. MAR06448_EXP_8 (EC 1.1.1.35, 1.3.1.34, 1.3.3.6, 2.3.1.16, 3.1.2.2, 3.1.2.27, 4.2.1.17, 5.1.99.4, 5.3.3.8, 6.2.1.-), encoded by ACOT2.
- 11-carboxy-gamma-tocotrienol + ATP + CoA + 2 H2O + NAD+ + O2 -> 9-carboxy-gamma-tocotrienol + acetyl-CoA + AMP + 2 H+ + H2O2 + NADH + PPi in the mitochondria. MAR06448_EXP_9 (EC 1.1.1.35, 1.3.1.34, 1.3.3.6, 2.3.1.16, 3.1.2.2, 3.1.2.27, 4.2.1.17, 5.1.99.4, 5.3.3.8, 6.2.1.-), encoded by ECHS1.
- gamma-tocopherol + H+ + NADPH + O2 -> 13-hydroxy-gamma-tocopherol + H2O + NADP+ in the endoplasmic reticulum. MAR06465_EXP_1 (EC 1.14.13.30), encoded by CYP4F11.
- 13-hydroxy-gamma-tocopherol + H+ + 2 NADPH + 2 O2 -> 13-carboxy-gamma-tocopherol + 3 H2O + 2 NADP+ in the endoplasmic reticulum. MAR06467_EXP_1 (EC 1.14.13.30), encoded by CYP4F11.
- 13-hydroxy-gamma-tocopherol + H+ + 2 NADPH + 2 O2 -> 13-carboxy-gamma-tocopherol + 3 H2O + 2 NADP+ in the endoplasmic reticulum. MAR06467_EXP_2 (EC 1.14.13.30), encoded by CYP4F22.
- 13-hydroxy-gamma-tocopherol + H+ + 2 NADPH + 2 O2 -> 13-carboxy-gamma-tocopherol + 3 H2O + 2 NADP+ in the endoplasmic reticulum. MAR06467_EXP_3 (EC 1.14.13.30), encoded by CYP4F2.
- 13-hydroxy-gamma-tocopherol + H+ + 2 NADPH + 2 O2 -> 13-carboxy-gamma-tocopherol + 3 H2O + 2 NADP+ in the endoplasmic reticulum. MAR06467_EXP_4 (EC 1.14.13.30), encoded by CYP4F8.
- 13-hydroxy-gamma-tocopherol + H+ + 2 NADPH + 2 O2 -> 13-carboxy-gamma-tocopherol + 3 H2O + 2 NADP+ in the endoplasmic reticulum. MAR06467_EXP_5 (EC 1.14.13.30), encoded by CYP4F3.
- gamma-tocopherol + H+ + NADPH + O2 -> 13-hydroxy-gamma-tocopherol + H2O + NADP+ in the endoplasmic reticulum. MAR06465_EXP_2 (EC 1.14.13.30), encoded by CYP4F22.
- gamma-tocopherol + H+ + NADPH + O2 -> 13-hydroxy-gamma-tocopherol + H2O + NADP+ in the endoplasmic reticulum. MAR06465_EXP_3 (EC 1.14.13.30), encoded by CYP4F2.
- gamma-tocopherol + H+ + NADPH + O2 -> 13-hydroxy-gamma-tocopherol + H2O + NADP+ in the endoplasmic reticulum. MAR06465_EXP_4 (EC 1.14.13.30), encoded by CYP4F8.
- gamma-tocopherol + H+ + NADPH + O2 -> 13-hydroxy-gamma-tocopherol + H2O + NADP+ in the endoplasmic reticulum. MAR06465_EXP_5 (EC 1.14.13.30), encoded by CYP4F3.
- 13-carboxy-gamma-tocopherol + ATP + CoA + 2 H2O + NAD+ + O2 -> 11-carboxy-gamma-chromanol + AMP + 2 H+ + H2O2 + NADH + PPi + propanoyl-CoA in the mitochondria. MAR06470, no gene assigned.
- 11-carboxy-gamma-chromanol + ATP + CoA + 2 H2O + NAD+ + O2 -> 9-carboxy-gamma-chromanol + acetyl-CoA + AMP + 2 H+ + H2O2 + NADH + PPi in the mitochondria. MAR06471_EXP_1 (EC 1.1.1.35, 1.3.3.6, 2.3.1.154, 2.3.1.16, 3.1.2.2, 4.2.1.17, 5.1.99.4, 6.2.1.-), encoded by ACAA1.